AGORA2 Salmonella enterica subsp enterica serovar Typhimurium str STm11: Vitamin B12 metabolism
Organism: Salmonella enterica subsp enterica serovar Typhimurium str STm11
36 reactions and 30 genes.

1. Cobinamide adenyltransferase (CBIAT), EC 2.5.1.17
   ATP + Cobinamide + H+ <=> Adenosyl cobinamide + triphosphate(5-)  (cytosol)
   Genes: B579_RS30990

2. Adenosyl cobinamide kinase (ADOCBIK), EC 2.7.1.156
   Adenosyl cobinamide + ATP => Adenosyl cobinamide phosphate + ADP + H+  (cytosol)
   Genes: B579_RS30655 or (WP_000951812.1 or B579_RS34250)

3. Adenosyl cobinamide phosphate guanyltransferase (ACBIPGT), EC 2.7.1.156
   Adenosyl cobinamide phosphate + GTP + H+ => Adenosine-GDP-cobinamide + Diphosphate  (cytosol)
   Genes: 1218151.3.2183_35.peg

4. Adenosylcobalamin 5-phosphate synthase (ADOCBLS), EC 3.1.3.73
   Adenosine-GDP-cobinamide + N1-(alpha-D-ribosyl)-5,6-dimethylbenzimidazole => Adenosylcobalamin + GMP + H+  (cytosol)
   Genes: 1218151.3.2182_37.peg

5. Adenosyl cobinamide kinase (GTP) (ADOCBIK2), EC 2.7.1.156
   Adenosyl cobinamide + GTP => Adenosyl cobinamide phosphate + GDP + H+  (cytosol)
   Genes: B579_RS30655 or (WP_000951812.1 or B579_RS34250)

6. NADH cobIIalamin oxidoreductase (CBL2D), EC 1.16.1.4
   2 Cob(I)alamin + H+ + NAD+ <=> 2 Cob(II)alamin + NADH  (cytosol)
   Genes: B579_RS30480

7. precorrin-3B C17-methyltransferase (CPC3MT), EC 2.1.1.131
   S-Adenosyl-L-methionine + cobalt-precorrin 3 => S-Adenosyl-L-homocysteine + cobalt-precorrin 4  (cytosol)
   Genes: 1218151.3.2192_9_24.peg or 1218151.3.2193_9.peg

8. S adenosyl L methionine precorrin 1 C methyltransferase (P1CM)
   S-Adenosyl-L-methionine + Precorrin 1 <=> S-Adenosyl-L-homocysteine + dihydrosirohydrochlorin  (cytosol)
   Genes: B579_RS51500

9. S adenosyl L methionine uroporphyrinogen III C methyltransferase (UPP3MT3)
   S-Adenosyl-L-methionine + Uroporphyrinogen III <=> S-Adenosyl-L-homocysteine + H+ + Precorrin 1  (cytosol)
   Genes: B579_RS51500

10. precorrin-2 C20-methyltransferase (PC20M), EC 2.1.1.130
   S-Adenosyl-L-methionine + dihydrosirohydrochlorin => S-Adenosyl-L-homocysteine + H+ + Precorrin 3 A  (cytosol)
   Genes: 1218151.3.2189.peg

11. sirohydrochlorin dehydrogenase (NAD) (SHCHD2), EC 1.3.1.76, 2.1.1.107
   dihydrosirohydrochlorin + NAD+ => H+ + NADH + sirohydrochlorin  (cytosol)
   Genes: 1218151.3.3552_1.peg or 1218151.3.3552_1.peg

12. sirohydrochlorin cobaltochelatase, irreversible (SHCHCC2), EC 4.99.1.3
   Co2+ + sirohydrochlorin => cobalt-precorrin 2 + H+  (cytosol)
   Genes: 1218151.3.2190_3.peg

13. sirohydrochlorin ferrochelatase (SHCHF), EC 2.1.1.107, 1.3.1.76, 4.99.1.4
   Fe2+ + sirohydrochlorin => 3 H+ + Siroheme  (cytosol)
   Genes: B579_RS51500 or B579_RS30620

14. precorrin-4 C11-methyltransferase (CPC4MT), EC 2.1.1.133
   S-Adenosyl-L-methionine + cobalt-precorrin 4 => S-Adenosyl-L-homocysteine + cobalt-precorrin 5 + H+  (cytosol)

15. precorrin-5 C1-methyltransferase (CPC5MT), EC 2.1.1.-
   S-Adenosyl-L-methionine + cobalt-precorrin 5 + H2O => Acetaldehyde + S-Adenosyl-L-homocysteine + cobalt-precorrin 6 + H+  (cytosol)

16. precorrin-6A reductase (CPC6R), EC 1.3.1.54
   cobalt-precorrin 6 + H+ + NADPH => cobalt-dihydro-precorrin 6 + NADP+  (cytosol)
   Genes: 1218151.3.2191_15.peg

17. precorrin-6Y C5,15-methyltransferase (decarboxylating) (CPC6MT), EC 2.1.1.132
   2 S-Adenosyl-L-methionine + cobalt-dihydro-precorrin 6 => 2 S-Adenosyl-L-homocysteine + CO2 + cobalt-precorrin 8 + H+  (cytosol)
   Genes: 1218151.3.2196_21.peg

18. precorrin-8X methylmutase (CPC8MM), EC 5.4.1.2
   cobalt-precorrin 8 <=> Cobyrinate  (cytosol)
   Genes: 1218151.3.2192_9_24.peg or 1218151.3.2198_24.peg

19. Cob(II)yrinate a,c-diamide synthase (glutamine-hydrolysing) (CYRDAS), EC 6.3.1.-
   2 ATP + Cobyrinate + 2 L-glutamine + H2O => 2 ADP + Cob(II)yrinate a,c diamide + 2 L-glutamate + H+ + Diphosphate  (cytosol)
   Genes: 1218151.3.2200_27.peg

20. cob(II)yrinic acid a,c-diamide reductase (CYRDAR), EC 1.16.8.1
   2 Cob(II)yrinate a,c diamide + NADH => 2 Cob(I)yrinate a,c diamide + H+ + NAD+  (cytosol)

21. cob(I)yrinic acid a,c-diamide adenosyltransferase (CYRDAAT), EC 2.5.1.17
   ATP + Cob(I)yrinate a,c diamide + H+ => Adenosyl cobyrinate diamide + triphosphate(5-)  (cytosol)
   Genes: 1218151.3.1808_31.peg or 1218151.3.2215_31.peg

22. adenosylcobyric acid synthase (glutamine-hydrolysing) (ADCYRS), EC 6.3.5.10
   Adenosyl cobyrinate diamide + 4 ATP + 4 L-glutamine + 4 H2O => adenosyl-cobyric acid + 4 ADP + 4 L-glutamate + 4 H+ + 4 phosphate  (cytosol)
   Genes: 1218151.3.2184.peg

23. adenosylcobinamide-phosphate synthase (ADCPS1), EC 6.3.1.10
   adenosyl-cobyric acid + 1-Aminopropan-2-ol + ATP => Adenosyl cobinamide + ADP + H+ + phosphate  (cytosol)
   Genes: 1218151.3.1256.peg

24. adenosylcobinamide-phosphate synthase (ADCPS2), EC 6.3.1.10
   adenosyl-cobyric acid + D-1-Aminopropan-2-ol O-phosphate + ATP => Adenosyl cobinamide phosphate + ADP + H+ + phosphate  (cytosol)
   Genes: 1218151.3.2199.peg

25. Precorrin-5 C1-methyltransferase, step 2 (CPC5MT2)
   S-Adenosyl-L-methionine + Cobalt-precorrin-5b => S-Adenosyl-L-homocysteine + cobalt-precorrin 6  (cytosol)
   Genes: 1218151.3.2197_13.peg

26. Oxygen Independent coproporphyrinogen-III oxidase (CPPPGO2), EC 1.3.99.22
   2 S-Adenosyl-L-methionine + Coproporphyrinogen III => 2 CO2 + 2 5-Deoxyadenosine + 2 L-methionine + Protoporphyrinogen IX  (cytosol)
   Genes: B579_RS51290

27. protoporphyrinogen oxidase (anaerobic) (PPPGO3), EC 1.3.3.4
   3 Fumarate + Protoporphyrinogen IX => Protoporphyrin + 3 Succinate  (cytosol)
   Genes: B579_RS39335

28. L threonine kinase (LTHRK), EC 2.7.1.177
   ATP + L-threonine => ADP + H+ + L-Threonine O-3-phosphate  (cytosol)

29. threonine-phosphate decarboxylase (THRPD), EC 4.1.1.81
   H+ + L-Threonine O-3-phosphate => D-1-Aminopropan-2-ol O-phosphate + CO2  (cytosol)
   Genes: 1218151.3.789.peg

30. precorrin-3B C17-methyltransferase (PC17M), EC 2.1.1.131
   S-Adenosyl-L-methionine + Precorrin 3B => S-Adenosyl-L-homocysteine + 3 H+ + Precorrin 4  (cytosol)
   Genes: 1218151.3.2192_9_24.peg or 1218151.3.2193_9.peg

31. precorrin-4 C11-methyltransferase (PC11M), EC 2.1.1.133
   S-Adenosyl-L-methionine + Precorrin 4 => S-Adenosyl-L-homocysteine + H+ + Precorrin 5  (cytosol)
   Genes: 1218151.3.2194.peg

32. precorrin-6A reductase (PC6AR), EC 1.3.1.54
   H+ + NADPH + Precorrin 6A => NADP+ + Precorrin 6B  (cytosol)
   Genes: 1218151.3.2191_15.peg

33. precorrin-6Y C5,15-methyltransferase (decarboxylating) (PC6YM), EC 2.1.1.132
   2 S-Adenosyl-L-methionine + Precorrin 6B => 2 S-Adenosyl-L-homocysteine + CO2 + 2 H+ + Precorrin 8  (cytosol)
   Genes: 1218151.3.2195_17.peg

34. precorrin-8X methylmutase (PC8XM), EC 5.4.1.2
   H+ + Precorrin 8 => Hydrogenobyrinate  (cytosol)
   Genes: 1218151.3.2192_9_24.peg or 1218151.3.2198_24.peg

35. Hydrogenobyrinate  <=> Hydrogenobyrinate a,c diamide (R05224), EC 6.3.5.9, 6.3.5.11
   2 ATP + 2 L-glutamine + H2O + Hydrogenobyrinate => 2 ADP + 2 L-glutamate + H+ + Hydrogenobyrinate a,c diamide + Diphosphate  (cytosol)
   Genes: 1218151.3.2200_27.peg

36. alpha-ribazole 5-phosphate phosphatase (RZ5PP), EC 3.1.3.-
   N1-(5-Phospho-alpha-D-ribosyl)-5,6-dimethylbenzimidazole + H2O => phosphate + N1-(alpha-D-ribosyl)-5,6-dimethylbenzimidazole  (cytosol)
   Genes: B579_RS43525

Genes: 1218151.3.2183_35.peg, 1218151.3.1256.peg, 1218151.3.2199.peg, 1218151.3.2184.peg, B579_RS30655, WP_000951812.1, B579_RS34250, 1218151.3.2182_37.peg, B579_RS30990, B579_RS30480, 1218151.3.2192_9_24.peg, 1218151.3.2193_9.peg, 1218151.3.2197_13.peg, 1218151.3.2196_21.peg, 1218151.3.2191_15.peg, 1218151.3.2198_24.peg, B579_RS51290, 1218151.3.1808_31.peg, 1218151.3.2215_31.peg, 1218151.3.2200_27.peg, B579_RS51500, 1218151.3.2194.peg, 1218151.3.2189.peg, 1218151.3.2195_17.peg, B579_RS39335, B579_RS43525, 1218151.3.2190_3.peg, 1218151.3.3552_1.peg, B579_RS30620, 1218151.3.789.peg